One subsystem of Orth2011_E.coli_MetabolicNetwork (findCP/findCPcli), a genome-scale metabolic model of Escherichia coli str. K-12 substr. MG1655: 246 reactions and 18 genes (part 2 of 2).

- Acetol + H+ + NADH → (R)-Propane-1,2-diol + NAD+ in the cytoplasm. aldose reductase (acetol), encoded by gldA.
- sn-Glycero-3-phosphocholine + H2O → Choline + Glycerol 3-phosphate + H+ in the cytoplasm. Glycerophosphodiester phosphodiesterase (Glycerophosphocholine) (EC 3.1.4.2, 3.1.4.46), encoded by ugpQ.
- sn-Glycero-3-phosphocholine + H2O → Choline + Glycerol 3-phosphate + H+ in the periplasm. Glycerophosphodiester phosphodiesterase (Glycerophosphocholine) (EC 3.1.4.2, 3.1.4.46), encoded by glpQ.
- Glycerophosphoserine + H2O → Glycerol 3-phosphate + H+ + L-Serine in the cytoplasm. Glycerophosphodiester phosphodiesterase (Glycerophosphoserine) (EC 3.1.4.46), encoded by ugpQ.
- Glycerophosphoserine + H2O → Glycerol 3-phosphate + H+ + L-Serine in the periplasm. Glycerophosphodiester phosphodiesterase (Glycerophosphoserine) (EC 3.1.4.46), encoded by glpQ.
- sn-Glycero-3-phospho-1-inositol + H2O → Glycerol 3-phosphate + H+ in the cytoplasm. Glycerophosphodiester phosphodiesterase (Glycerophosphoinositol) (EC 3.1.4.44), encoded by ugpQ.
- sn-Glycero-3-phospho-1-inositol + H2O → Glycerol 3-phosphate + H+ + myo-Inositol in the periplasm. Glycerophosphodiester phosphodiesterase (Glycerophosphoinositol) (EC 3.1.4.44), encoded by glpQ.
- 2-dodecanoyl-sn-glycerol 3-phosphate + H2O → Dodecanoate (n-C12:0) + Glycerol 3-phosphate + 2 H+ in the cytoplasm. Lysophospholipase L2 (2-acylglycerophosphotidate, n-C12:0) (EC 3.1.1.5), encoded by pldB.
- 2-tetradecanoyl-sn-glycerol 3-phosphate + H2O → Glycerol 3-phosphate + 2 H+ + tetradecanoate (n-C14:0) in the cytoplasm. Lysophospholipase L2 (2-acylglycerophosphotidate, n-C14:0) (EC 3.1.1.5), encoded by pldB.
- 2-tetradec-7-enoyl-sn-glycerol 3-phosphate + H2O → Glycerol 3-phosphate + 2 H+ + tetradecenoate (n-C14:1) in the cytoplasm. Lysophospholipase L2 (2-acylglycerophosphotidate, n-C14:1) (EC 3.1.1.5), encoded by pldB.
- 2-hexadecanoyl-sn-glycerol 3-phosphate + H2O → Glycerol 3-phosphate + 2 H+ + Hexadecanoate (n-C16:0) in the cytoplasm. Lysophospholipase L2 (2-acylglycerophosphotidate, n-C16:0) (EC 3.1.1.5), encoded by pldB.
- 2-hexadec-9-enoyl-sn-glycerol 3-phosphate + H2O → Glycerol 3-phosphate + 2 H+ + Hexadecenoate (n-C16:1) in the cytoplasm. Lysophospholipase L2 (2-acylglycerophosphotidate, n-C16:1), encoded by pldB.
- 2-octadecanoyl-sn-glycerol 3-phosphate + H2O → Glycerol 3-phosphate + 2 H+ + octadecanoate (n-C18:0) in the cytoplasm. Lysophospholipase L2 (2-acylglycerophosphotidate, n-C18:0) (EC 3.1.1.5), encoded by pldB.
- 2-octadec-11-enoyl-sn-glycerol 3-phosphate + H2O → Glycerol 3-phosphate + 2 H+ + octadecenoate (n-C18:1) in the cytoplasm. Lysophospholipase L2 (2-acylglycerophosphotidate, n-C18:1), encoded by pldB.
- 2-Acyl-sn-glycero-3-phosphoethanolamine (n-C12:0) + H2O → Dodecanoate (n-C12:0) + sn-Glycero-3-phosphoethanolamine + H+ in the cytoplasm. Lysophospholipase L2 (2-acylglycerophosphoethanolamine, n-C12:0), encoded by pldB.
- 2-Acyl-sn-glycero-3-phosphoethanolamine (n-C14:0) + H2O → sn-Glycero-3-phosphoethanolamine + H+ + tetradecanoate (n-C14:0) in the cytoplasm. Lysophospholipase L2 (2-acylglycerophosphoethanolamine, n-C14:0), encoded by pldB.
- 2-Acyl-sn-glycero-3-phosphoethanolamine (n-C14:1) + H2O → sn-Glycero-3-phosphoethanolamine + H+ + tetradecenoate (n-C14:1) in the cytoplasm. Lysophospholipase L2 (2-acylglycerophosphoethanolamine, n-C14:1), encoded by pldB.
- 2-Acyl-sn-glycero-3-phosphoethanolamine (n-C16:0) + H2O → sn-Glycero-3-phosphoethanolamine + H+ + Hexadecanoate (n-C16:0) in the cytoplasm. Lysophospholipase L2 (2-acylglycerophosphoethanolamine, n-C16:0) (EC 3.1.1.5), encoded by pldB.
- 2-Acyl-sn-glycero-3-phosphoethanolamine (n-C16:1) + H2O → sn-Glycero-3-phosphoethanolamine + H+ + Hexadecenoate (n-C16:1) in the cytoplasm. Lysophospholipase L2 (2-acylglycerophosphoethanolamine, n-C16:1), encoded by pldB.
- 2-Acyl-sn-glycero-3-phosphoethanolamine (n-C18:0) + H2O → sn-Glycero-3-phosphoethanolamine + H+ + octadecanoate (n-C18:0) in the cytoplasm. Lysophospholipase L2 (2-acylglycerophosphoethanolamine, n-C18:0) (EC 3.1.1.5), encoded by pldB.
- 2-Acyl-sn-glycero-3-phosphoethanolamine (n-C18:1) + H2O → sn-Glycero-3-phosphoethanolamine + H+ + octadecenoate (n-C18:1) in the cytoplasm. Lysophospholipase L2 (2-acylglycerophosphoethanolamine, n-C18:1), encoded by pldB.
- 2-Acyl-sn-glycero-3-phosphoglycerol (n-C12:0) + H2O → Dodecanoate (n-C12:0) + Glycerophosphoglycerol + H+ in the cytoplasm. Lysophospholipase L2 (2-acylglycerophosphoglycerol, n-C12:0), encoded by pldB.
- 2-Acyl-sn-glycero-3-phosphoglycerol (n-C14:0) + H2O → Glycerophosphoglycerol + H+ + tetradecanoate (n-C14:0) in the cytoplasm. Lysophospholipase L2 (2-acylglycerophosphoglycerol, n-C14:0), encoded by pldB.
- 2-Acyl-sn-glycero-3-phosphoglycerol (n-C14:1) + H2O → Glycerophosphoglycerol + H+ + tetradecenoate (n-C14:1) in the cytoplasm. Lysophospholipase L2 (2-acylglycerophosphoglycerol, n-C14:1), encoded by pldB.
- 2-Acyl-sn-glycero-3-phosphoglycerol (n-C16:0) + H2O → Glycerophosphoglycerol + H+ + Hexadecanoate (n-C16:0) in the cytoplasm. Lysophospholipase L2 (2-acylglycerophosphoglycerol, n-C16:0), encoded by pldB.
- 2-Acyl-sn-glycero-3-phosphoglycerol (n-C16:1) + H2O → Glycerophosphoglycerol + H+ + Hexadecenoate (n-C16:1) in the cytoplasm. Lysophospholipase L2 (2-acylglycerophosphoglycerol, n-C16:1), encoded by pldB.
- 2-Acyl-sn-glycero-3-phosphoglycerol (n-C18:0) + H2O → Glycerophosphoglycerol + H+ + octadecanoate (n-C18:0) in the cytoplasm. Lysophospholipase L2 (2-acylglycerophosphoglycerol, n-C18:0), encoded by pldB.
- 2-Acyl-sn-glycero-3-phosphoglycerol (n-C18:1) + H2O → Glycerophosphoglycerol + H+ + octadecenoate (n-C18:1) in the cytoplasm. Lysophospholipase L2 (2-acylglycerophosphoglycerol, n-C18:1), encoded by pldB.
- H2O + Phosphatidylglycerophosphate (didodecanoyl, n-C12:0) → Phosphatidylglycerol (didodecanoyl, n-C12:0) + Phosphate in the periplasm. phosphatidylglycerol phosphate phosphatase (periplasm, n-C14:0) (EC 3.1.3.27), no gene assigned.
- 2 Phosphatidylglycerol (didodecanoyl, n-C12:0) ⇌ cardiolipin (tetradodecanoyl, n-C12:0) + Glycerol in the periplasm. cardiolipin synthase (periplasmic, n-C12:0), no gene assigned.
- cardiolipin (tetradodecanoyl, n-C12:0) + H2O → H+ + 1,2-didodecanoyl-sn-glycerol 3-phosphate + Phosphatidylglycerol (didodecanoyl, n-C12:0) in the periplasm. cardiolipin hydrolase (periplasm, n-C12:0), no gene assigned.
- H2O + 1,2-didodecanoyl-sn-glycerol 3-phosphate → 1,2-Diacyl-sn-glycerol (didodecanoyl, n-C12:0) + Phosphate in the periplasm. Phosphatidate phosphatase (periplasmic, n-C12:0), encoded by pgpB.
- H2O + 1,2-didodecanoyl-sn-glycerol 3-phosphate → 2-dodecanoyl-sn-glycerol 3-phosphate + Dodecanoate (n-C12:0) in the periplasm. Phospholipase A1 (phosphatidate, n-C12:0) (periplasm) (EC 3.1.1.32), encoded by pldA.
- H2O + 1,2-didodecanoyl-sn-glycerol 3-phosphate → 1-dodecanoyl-sn-glycerol 3-phosphate + Dodecanoate (n-C12:0) + H+ in the periplasm. Phospholipase A2 (phosphatidate, n-C12:0) (periplasm) (EC 3.1.1.4), encoded by pldA.
- 1-dodecanoyl-sn-glycerol 3-phosphate + H2O → Dodecanoate (n-C12:0) + Glycerol 3-phosphate + H+ in the periplasm. Lysophospholipase L1 (2-acylglycerophosphotidate, n-C12:0) (periplasm) (EC 3.1.1.5), encoded by tesA.
- H2O + Phosphatidylglycerol (didodecanoyl, n-C12:0) → 2-Acyl-sn-glycero-3-phosphoglycerol (n-C12:0) + Dodecanoate (n-C12:0) + H+ in the periplasm. Phospholipase A1 (phosphatidylglycerol, n-C12:0) (periplasm), encoded by pldA.
- H2O + Phosphatidylglycerol (didodecanoyl, n-C12:0) → 1-Acyl-sn-glycero-3-phosphoglycerol (n-C12:0) + Dodecanoate (n-C12:0) + H+ in the periplasm. Phospholipase A2 (phosphatidylglycerol, n-C12:0) (periplasm), encoded by pldA.
- 1-Acyl-sn-glycero-3-phosphoglycerol (n-C12:0) + H2O → Dodecanoate (n-C12:0) + Glycerophosphoglycerol + H+ in the periplasm. Lysophospholipase L1 (2-acylglycerophosphoglycerol, n-C12:0) (periplasm), encoded by tesA.
- Glycerophosphoglycerol + H2O → Glycerol + Glycerol 3-phosphate + H+ in the periplasm. Glycerophosphodiester phosphodiesterase (Glycerophosphoglycerol) (EC 3.1.4.46), encoded by glpQ.
- 2 Phosphatidylglycerol (ditetradecanoyl, n-C14:0) ⇌ cardiolipin (tetratetradecanoyl, n-C14:0) + Glycerol in the periplasm. cardiolipin synthase (periplasmic, n-C14:0), no gene assigned.
- cardiolipin (tetratetradecanoyl, n-C14:0) + H2O → H+ + 1,2-ditetradecanoyl-sn-glycerol 3-phosphate + Phosphatidylglycerol (ditetradecanoyl, n-C14:0) in the periplasm. cardiolipin hydrolase (periplasm, n-C14:0), no gene assigned.
- H2O + 1,2-ditetradecanoyl-sn-glycerol 3-phosphate → 1,2-Diacyl-sn-glycerol (ditetradecanoyl, n-C14:0) + Phosphate in the periplasm. Phosphatidate phosphatase (periplasmic, n-C14:0), encoded by pgpB.
- H2O + 1,2-ditetradecanoyl-sn-glycerol 3-phosphate → 2-tetradecanoyl-sn-glycerol 3-phosphate + tetradecanoate (n-C14:0) in the periplasm. Phospholipase A1 (phosphatidate, n-C14:0) (periplasm) (EC 3.1.1.32), encoded by pldA.
- H2O + 1,2-ditetradecanoyl-sn-glycerol 3-phosphate → 1-tetradecanoyl-sn-glycerol 3-phosphate + H+ + tetradecanoate (n-C14:0) in the periplasm. Phospholipase A2 (phosphatidate, n-C14:0) (periplasm) (EC 3.1.1.4), encoded by pldA.
- 1-tetradecanoyl-sn-glycerol 3-phosphate + H2O → Glycerol 3-phosphate + H+ + tetradecanoate (n-C14:0) in the periplasm. Lysophospholipase L1 (2-acylglycerophosphotidate, n-C14:0) (periplasm) (EC 3.1.1.5), encoded by tesA.
- H2O + Phosphatidylglycerol (ditetradecanoyl, n-C14:0) → 2-Acyl-sn-glycero-3-phosphoglycerol (n-C14:0) + H+ + tetradecanoate (n-C14:0) in the periplasm. Phospholipase A1 (phosphatidylglycerol, n-C14:0) (periplasm), encoded by pldA.
- H2O + Phosphatidylglycerol (ditetradecanoyl, n-C14:0) → 1-Acyl-sn-glycero-3-phosphoglycerol (n-C14:0) + H+ + tetradecanoate (n-C14:0) in the periplasm. Phospholipase A2 (phosphatidylglycerol, n-C14:0) (periplasm), encoded by pldA.
- 1-Acyl-sn-glycero-3-phosphoglycerol (n-C14:0) + H2O → Glycerophosphoglycerol + H+ + tetradecanoate (n-C14:0) in the periplasm. Lysophospholipase L1 (2-acylglycerophosphoglycerol, n-C14:0) (periplasm), encoded by tesA.
- 2 Phosphatidylglycerol (ditetradec-7-enoyl, n-C14:1) ⇌ cardiolipin (tetratetradec-7-enoyl, n-C14:1) + Glycerol in the periplasm. cardiolipin synthase (periplasmic, n-C14:1), no gene assigned.
- cardiolipin (tetratetradec-7-enoyl, n-C14:1) + H2O → H+ + 1,2-ditetradec-7-enoyl-sn-glycerol 3-phosphate + Phosphatidylglycerol (ditetradec-7-enoyl, n-C14:1) in the periplasm. cardiolipin hydrolase (periplasm, n-C14:1), no gene assigned.
- H2O + 1,2-ditetradec-7-enoyl-sn-glycerol 3-phosphate → 1,2-Diacyl-sn-glycerol (ditetradec-7-enoyl, n-C14:1) + Phosphate in the periplasm. Phosphatidate phosphatase (periplasmic, n-C14:1), encoded by pgpB.
- H2O + 1,2-ditetradec-7-enoyl-sn-glycerol 3-phosphate → 2-tetradec-7-enoyl-sn-glycerol 3-phosphate + tetradecenoate (n-C14:1) in the periplasm. Phospholipase A1 (phosphatidate, n-C14:1) (periplasm) (EC 3.1.1.32), encoded by pldA.
- H2O + 1,2-ditetradec-7-enoyl-sn-glycerol 3-phosphate → 1-tetradec-7-enoyl-sn-glycerol 3-phosphate + H+ + tetradecenoate (n-C14:1) in the periplasm. Phospholipase A2 (phosphatidate, n-C14:1) (periplasm) (EC 3.1.1.4), encoded by pldA.
- 1-tetradec-7-enoyl-sn-glycerol 3-phosphate + H2O → Glycerol 3-phosphate + H+ + tetradecenoate (n-C14:1) in the periplasm. Lysophospholipase L1 (2-acylglycerophosphotidate, n-C14:1) (periplasm) (EC 3.1.1.5), encoded by tesA.
- H2O + Phosphatidylglycerol (ditetradec-7-enoyl, n-C14:1) → 2-Acyl-sn-glycero-3-phosphoglycerol (n-C14:1) + H+ + tetradecenoate (n-C14:1) in the periplasm. Phospholipase A1 (phosphatidylglycerol, n-C14:1) (periplasm), encoded by pldA.
- H2O + Phosphatidylglycerol (ditetradec-7-enoyl, n-C14:1) → 1-Acyl-sn-glycero-3-phosphoglycerol (n-C14:1) + H+ + tetradecenoate (n-C14:1) in the periplasm. Phospholipase A2 (phosphatidylglycerol, n-C14:1) (periplasm), encoded by pldA.
- 1-Acyl-sn-glycero-3-phosphoglycerol (n-C14:1) + H2O → Glycerophosphoglycerol + H+ + tetradecenoate (n-C14:1) in the periplasm. Lysophospholipase L1 (2-acylglycerophosphoglycerol, n-C14:1) (periplasm), encoded by tesA.
- 2 Phosphatidylglycerol (dihexadecanoyl, n-C16:0) ⇌ cardiolipin (tetrahexadecanoyl, n-C16:0) + Glycerol in the periplasm. cardiolipin synthase (periplasmic, n-C16:0), no gene assigned.
- cardiolipin (tetrahexadecanoyl, n-C16:0) + H2O → H+ + 1,2-dihexadecanoyl-sn-glycerol 3-phosphate + Phosphatidylglycerol (dihexadecanoyl, n-C16:0) in the periplasm. cardiolipin hydrolase (periplasm, n-C16:0), no gene assigned.
- H2O + 1,2-dihexadecanoyl-sn-glycerol 3-phosphate → 1,2-Diacyl-sn-glycerol (dihexadecanoyl, n-C16:0) + Phosphate in the periplasm. Phosphatidate phosphatase (periplasmic, n-C16:0) (EC 3.1.3.4), encoded by pgpB.
- H2O + 1,2-dihexadecanoyl-sn-glycerol 3-phosphate → 2-hexadecanoyl-sn-glycerol 3-phosphate + Hexadecanoate (n-C16:0) in the periplasm. Phospholipase A1 (phosphatidate, n-C16:0) (periplasm) (EC 3.1.1.32), encoded by pldA.
- H2O + 1,2-dihexadecanoyl-sn-glycerol 3-phosphate → 1-hexadecanoyl-sn-glycerol 3-phosphate + H+ + Hexadecanoate (n-C16:0) in the periplasm. Phospholipase A2 (phosphatidate, n-C16:0) (periplasm) (EC 3.1.1.4), encoded by pldA.
- 1-hexadecanoyl-sn-glycerol 3-phosphate + H2O → Glycerol 3-phosphate + H+ + Hexadecanoate (n-C16:0) in the periplasm. Lysophospholipase L1 (2-acylglycerophosphotidate, n-C16:0) (periplasm) (EC 3.1.1.5), encoded by tesA.
- H2O + Phosphatidylglycerol (dihexadecanoyl, n-C16:0) → 2-Acyl-sn-glycero-3-phosphoglycerol (n-C16:0) + H+ + Hexadecanoate (n-C16:0) in the periplasm. Phospholipase A1 (phosphatidylglycerol, n-C16:0) (periplasm), encoded by pldA.
- H2O + Phosphatidylglycerol (dihexadecanoyl, n-C16:0) → 1-Acyl-sn-glycero-3-phosphoglycerol (n-C16:0) + H+ + Hexadecanoate (n-C16:0) in the periplasm. Phospholipase A2 (phosphatidylglycerol, n-C16:0) (periplasm), encoded by pldA.
- 1-Acyl-sn-glycero-3-phosphoglycerol (n-C16:0) + H2O → Glycerophosphoglycerol + H+ + Hexadecanoate (n-C16:0) in the periplasm. Lysophospholipase L1 (2-acylglycerophosphoglycerol, n-C16:0) (periplasm), encoded by tesA.
- 2 Phosphatidylglycerol (dihexadec-9-enoyl, n-C16:1) ⇌ cardiolipin (tetrahexadec-9-enoyl, n-C16:1) + Glycerol in the periplasm. cardiolipin synthase (periplasmic, n-C16:1), no gene assigned.
- cardiolipin (tetrahexadec-9-enoyl, n-C16:1) + H2O → H+ + 1,2-dihexadec-9-enoyl-sn-glycerol 3-phosphate + Phosphatidylglycerol (dihexadec-9-enoyl, n-C16:1) in the periplasm. cardiolipin hydrolase (periplasm, n-C16:1), no gene assigned.
- H2O + 1,2-dihexadec-9-enoyl-sn-glycerol 3-phosphate → 1,2-Diacyl-sn-glycerol (dihexadec-9-enoyl, n-C16:1) + Phosphate in the periplasm. Phosphatidate phosphatase (periplasmic, n-C16:1), encoded by pgpB.
- H2O + 1,2-dihexadec-9-enoyl-sn-glycerol 3-phosphate → 2-hexadec-9-enoyl-sn-glycerol 3-phosphate + Hexadecenoate (n-C16:1) in the periplasm. Phospholipase A1 (phosphatidate, n-C16:1) (periplasm), encoded by pldA.
- H2O + 1,2-dihexadec-9-enoyl-sn-glycerol 3-phosphate → 1-hexadec-9-enoyl-sn-glycerol 3-phosphate + H+ + Hexadecenoate (n-C16:1) in the periplasm. Phospholipase A2 (phosphatidate, n-C16:1) (periplasm), encoded by pldA.
- 1-hexadec-9-enoyl-sn-glycerol 3-phosphate + H2O → Glycerol 3-phosphate + H+ + Hexadecenoate (n-C16:1) in the periplasm. Lysophospholipase L1 (2-acylglycerophosphotidate, n-C16:1) (periplasm), encoded by tesA.
- H2O + Phosphatidylglycerol (dihexadec-9-enoyl, n-C16:1) → 2-Acyl-sn-glycero-3-phosphoglycerol (n-C16:1) + H+ + Hexadecenoate (n-C16:1) in the periplasm. Phospholipase A1 (phosphatidylglycerol, n-C16:1) (periplasm), encoded by pldA.
- H2O + Phosphatidylglycerol (dihexadec-9-enoyl, n-C16:1) → 1-Acyl-sn-glycero-3-phosphoglycerol (n-C16:1) + H+ + Hexadecenoate (n-C16:1) in the periplasm. Phospholipase A2 (phosphatidylglycerol, n-C16:1) (periplasm), encoded by pldA.
- 1-Acyl-sn-glycero-3-phosphoglycerol (n-C16:1) + H2O → Glycerophosphoglycerol + H+ + Hexadecenoate (n-C16:1) in the periplasm. Lysophospholipase L1 (2-acylglycerophosphoglycerol, n-C16:1) (periplasm), encoded by tesA.
- 2 Phosphatidylglycerol (dioctadecanoyl, n-C18:0) ⇌ cardiolipin (tetraoctadecanoyl, n-C18:0) + Glycerol in the periplasm. cardiolipin synthase (periplasmic, n-C18:0), no gene assigned.
- cardiolipin (tetraoctadecanoyl, n-C18:0) + H2O → H+ + 1,2-dioctadecanoyl-sn-glycerol 3-phosphate + Phosphatidylglycerol (dioctadecanoyl, n-C18:0) in the periplasm. cardiolipin hydrolase (periplasm, n-C18:0), no gene assigned.
- H2O + 1,2-dioctadecanoyl-sn-glycerol 3-phosphate → 1,2-Diacyl-sn-glycerol (dioctadecanoyl, n-C18:0) + Phosphate in the periplasm. Phosphatidate phosphatase (periplasmic, n-C18:0), encoded by pgpB.
- H2O + 1,2-dioctadecanoyl-sn-glycerol 3-phosphate → 2-octadecanoyl-sn-glycerol 3-phosphate + octadecanoate (n-C18:0) in the periplasm. Phospholipase A1 (phosphatidate, n-C18:0) (periplasm) (EC 3.1.1.32), encoded by pldA.
- H2O + 1,2-dioctadecanoyl-sn-glycerol 3-phosphate → 1-octadecanoyl-sn-glycerol 3-phosphate + H+ + octadecanoate (n-C18:0) in the periplasm. Phospholipase A2 (phosphatidate, n-C18:0) (periplasm) (EC 3.1.1.4), encoded by pldA.
- 1-octadecanoyl-sn-glycerol 3-phosphate + H2O → Glycerol 3-phosphate + H+ + octadecanoate (n-C18:0) in the periplasm. Lysophospholipase L1 (2-acylglycerophosphotidate, n-C18:0) (periplasm) (EC 3.1.1.5), encoded by tesA.
- H2O + Phosphatidylglycerol (dioctadecanoyl, n-C18:0) → 2-Acyl-sn-glycero-3-phosphoglycerol (n-C18:0) + H+ + octadecanoate (n-C18:0) in the periplasm. Phospholipase A1 (phosphatidylglycerol, n-C18:0) (periplasm), encoded by pldA.
- H2O + Phosphatidylglycerol (dioctadecanoyl, n-C18:0) → 1-Acyl-sn-glycero-3-phosphoglycerol (n-C18:0) + H+ + octadecanoate (n-C18:0) in the periplasm. Phospholipase A2 (phosphatidylglycerol, n-C18:0) (periplasm), encoded by pldA.
- 1-Acyl-sn-glycero-3-phosphoglycerol (n-C18:0) + H2O → Glycerophosphoglycerol + H+ + octadecanoate (n-C18:0) in the periplasm. Lysophospholipase L1 (2-acylglycerophosphoglycerol, n-C18:0) (periplasm), encoded by tesA.
- 2 Phosphatidylglycerol (dioctadec-11-enoyl, n-C18:1) ⇌ cardiolipin (tetraoctadec-11-enoyl, n-C18:1) + Glycerol in the periplasm. cardiolipin synthase (periplasmic, n-C18:1), no gene assigned.
- cardiolipin (tetraoctadec-11-enoyl, n-C18:1) + H2O → H+ + 1,2-dioctadec-11-enoyl-sn-glycerol 3-phosphate + Phosphatidylglycerol (dioctadec-11-enoyl, n-C18:1) in the periplasm. cardiolipin hydrolase (periplasm, n-C18:1), no gene assigned.
- H2O + 1,2-dioctadec-11-enoyl-sn-glycerol 3-phosphate → 1,2-Diacyl-sn-glycerol (dioctadec-11-enoyl, n-C18:1) + Phosphate in the periplasm. Phosphatidate phosphatase (periplasmic, n-C18:1), encoded by pgpB.
- H2O + 1,2-dioctadec-11-enoyl-sn-glycerol 3-phosphate → 2-octadec-11-enoyl-sn-glycerol 3-phosphate + octadecenoate (n-C18:1) in the periplasm. Phospholipase A1 (phosphatidate, n-C18:1) (periplasm), encoded by pldA.
- H2O + 1,2-dioctadec-11-enoyl-sn-glycerol 3-phosphate → 1-octadec-11-enoyl-sn-glycerol 3-phosphate + H+ + octadecenoate (n-C18:1) in the periplasm. Phospholipase A2 (phosphatidate, n-C18:1) (periplasm), encoded by pldA.
- 1-octadec-11-enoyl-sn-glycerol 3-phosphate + H2O → Glycerol 3-phosphate + H+ + octadecenoate (n-C18:1) in the periplasm. Lysophospholipase L1 (2-acylglycerophosphotidate, n-C18:1) (periplasm), encoded by tesA.
- H2O + Phosphatidylglycerol (dioctadec-11-enoyl, n-C18:1) → 2-Acyl-sn-glycero-3-phosphoglycerol (n-C18:1) + H+ + octadecenoate (n-C18:1) in the periplasm. Phospholipase A1 (phosphatidylglycerol, n-C18:1) (periplasm), encoded by pldA.
- H2O + Phosphatidylglycerol (dioctadec-11-enoyl, n-C18:1) → 1-Acyl-sn-glycero-3-phosphoglycerol (n-C18:1) + H+ + octadecenoate (n-C18:1) in the periplasm. Phospholipase A2 (phosphatidylglycerol, n-C18:1) (periplasm), encoded by pldA.
- 1-Acyl-sn-glycero-3-phosphoglycerol (n-C18:1) + H2O → Glycerophosphoglycerol + H+ + octadecenoate (n-C18:1) in the periplasm. Lysophospholipase L1 (2-acylglycerophosphoglycerol, n-C18:1) (periplasm), encoded by tesA.
- H2O + Phosphatidylglycerophosphate (ditetradecanoyl, n-C14:0) → Phosphatidylglycerol (ditetradecanoyl, n-C14:0) + Phosphate in the periplasm. phosphatidylglycerol phosphate phosphatase (periplasm, n-C14:0), no gene assigned.
- H2O + Phosphatidylglycerophosphate (ditetradec-7-enoyl, n-C14:1) → Phosphatidylglycerol (ditetradec-7-enoyl, n-C14:1) + Phosphate in the periplasm. phosphatidylglycerol phosphate phosphatase (periplasm, n-C14:1), no gene assigned.
- H2O + Phosphatidylglycerophosphate (dihexadecanoyl, n-C16:0) → Phosphatidylglycerol (dihexadecanoyl, n-C16:0) + Phosphate in the periplasm. phosphatidylglycerol phosphate phosphatase (periplasm, n-C16:0) (EC 3.1.3.27), no gene assigned.
- H2O + Phosphatidylglycerophosphate (dihexadec-9-enoyl, n-C16:1) → Phosphatidylglycerol (dihexadec-9-enoyl, n-C16:1) + Phosphate in the periplasm. phosphatidylglycerol phosphate phosphatase (periplasm, n-C16:1) (EC 3.1.3.27), no gene assigned.
- H2O + Phosphatidylglycerophosphate (dioctadecanoyl, n-C18:0) → Phosphatidylglycerol (dioctadecanoyl, n-C18:0) + Phosphate in the periplasm. phosphatidylglycerol phosphate phosphatase (periplasm, n-C18:0) (EC 3.1.3.27), no gene assigned.
- H2O + Phosphatidylglycerophosphate (dioctadec-11-enoyl, n-C18:1) → Phosphatidylglycerol (dioctadec-11-enoyl, n-C18:1) + Phosphate in the periplasm. phosphatidylglycerol phosphate phosphatase (periplasm, n-C18:1) (EC 3.1.3.27), no gene assigned.
- H2O + phosphatidylethanolamine (didodecanoyl, n-C12:0) → 2-Acyl-sn-glycero-3-phosphoethanolamine (n-C12:0) + Dodecanoate (n-C12:0) + H+ in the periplasm. Phospholipase A1 (phosphatidylethanolamine, n-C12:0) (periplasm), encoded by pldA.
- H2O + phosphatidylethanolamine (ditetradecanoyl, n-C14:0) → 2-Acyl-sn-glycero-3-phosphoethanolamine (n-C14:0) + H+ + tetradecanoate (n-C14:0) in the periplasm. Phospholipase A1 (phosphatidylethanolamine, n-C14:0) (periplasm), encoded by pldA.
- H2O + phosphatidylethanolamine (ditetradec-7-enoyl, n-C14:1) → 2-Acyl-sn-glycero-3-phosphoethanolamine (n-C14:1) + H+ + tetradecenoate (n-C14:1) in the periplasm. Phospholipase A1 (phosphatidylethanolamine, n-C14:1) (periplasm), encoded by pldA.
- H2O + phosphatidylethanolamine (dihexadecanoyl, n-C16:0) → 2-Acyl-sn-glycero-3-phosphoethanolamine (n-C16:0) + H+ + Hexadecanoate (n-C16:0) in the periplasm. Phospholipase A1 (phosphatidylethanolamine, n-C16:0) (periplasm) (EC 3.1.1.32), encoded by pldA.
- H2O + phosphatidylethanolamine (dihexadec-9enoyl, n-C16:1) → 2-Acyl-sn-glycero-3-phosphoethanolamine (n-C16:1) + H+ + Hexadecenoate (n-C16:1) in the periplasm. Phospholipase A1 (phosphatidylethanolamine, n-C16:1) (periplasm), encoded by pldA.
- H2O + phosphatidylethanolamine (dioctadecanoyl, n-C18:0) → 2-Acyl-sn-glycero-3-phosphoethanolamine (n-C18:0) + H+ + octadecanoate (n-C18:0) in the periplasm. Phospholipase A1 (phosphatidylethanolamine, n-C18:0) (periplasm) (EC 3.1.1.32), encoded by pldA.
- H2O + phosphatidylethanolamine (dioctadec-11-enoyl, n-C18:1) → 2-Acyl-sn-glycero-3-phosphoethanolamine (n-C18:1) + H+ + octadecenoate (n-C18:1) in the periplasm. Phospholipase A1 (phosphatidylethanolamine, n-C18:1) (periplasm), encoded by pldA.
- H2O + phosphatidylethanolamine (didodecanoyl, n-C12:0) → 1-Acyl-sn-glycero-3-phosphoethanolamine (n-C12:0) + Dodecanoate (n-C12:0) + H+ in the periplasm. Phospholipase A2 (phosphatidylethanolamine, n-C12:0) (periplasm), encoded by pldA.
- 1-Acyl-sn-glycero-3-phosphoethanolamine (n-C12:0) + H2O → Dodecanoate (n-C12:0) + sn-Glycero-3-phosphoethanolamine + H+ in the periplasm. Lysophospholipase L1 (2-acylglycerophosphoethanolamine, n-C12:0) (periplasm), encoded by tesA.
- sn-Glycero-3-phosphoethanolamine + H2O → Ethanolamine + Glycerol 3-phosphate + H+ in the periplasm. Glycerophosphodiester phosphodiesterase (Glycerophosphoethanolamine) (EC 3.1.4.2, 3.1.4.46), encoded by glpQ.
- H2O + phosphatidylethanolamine (ditetradecanoyl, n-C14:0) → 1-Acyl-sn-glycero-3-phosphoethanolamine (n-C14:0) + H+ + tetradecanoate (n-C14:0) in the periplasm. Phospholipase A2 (phosphatidylethanolamine, n-C14:0) (periplasm), encoded by pldA.
- 1-Acyl-sn-glycero-3-phosphoethanolamine (n-C14:0) + H2O → sn-Glycero-3-phosphoethanolamine + H+ + tetradecanoate (n-C14:0) in the periplasm. Lysophospholipase L1 (2-acylglycerophosphoethanolamine, n-C14:0) (periplasm), encoded by tesA.
- H2O + phosphatidylethanolamine (ditetradec-7-enoyl, n-C14:1) → 1-Acyl-sn-glycero-3-phosphoethanolamine (n-C14:1) + H+ + tetradecenoate (n-C14:1) in the periplasm. Phospholipase A2 (phosphatidylethanolamine, n-C14:1) (periplasm), encoded by pldA.
- 1-Acyl-sn-glycero-3-phosphoethanolamine (n-C14:1) + H2O → sn-Glycero-3-phosphoethanolamine + H+ + tetradecenoate (n-C14:1) in the periplasm. Lysophospholipase L1 (2-acylglycerophosphoethanolamine, n-C14:1) (periplasm), encoded by tesA.
- H2O + phosphatidylethanolamine (dihexadecanoyl, n-C16:0) → 1-Acyl-sn-glycero-3-phosphoethanolamine (n-C16:0) + H+ + Hexadecanoate (n-C16:0) in the periplasm. Phospholipase A2 (phosphatidylethanolamine, n-C16:0) (periplasm), encoded by pldA.
- 1-Acyl-sn-glycero-3-phosphoethanolamine (n-C16:0) + H2O → sn-Glycero-3-phosphoethanolamine + H+ + Hexadecanoate (n-C16:0) in the periplasm. Lysophospholipase L1 (2-acylglycerophosphoethanolamine, n-C16:0) (periplasm), encoded by tesA.
- H2O + phosphatidylethanolamine (dihexadec-9enoyl, n-C16:1) → 1-Acyl-sn-glycero-3-phosphoethanolamine (n-C16:1) + H+ + Hexadecenoate (n-C16:1) in the periplasm. Phospholipase A2 (phosphatidylethanolamine, n-C16:1) (periplasm), encoded by pldA.
- 1-Acyl-sn-glycero-3-phosphoethanolamine (n-C16:1) + H2O → sn-Glycero-3-phosphoethanolamine + H+ + Hexadecenoate (n-C16:1) in the periplasm. Lysophospholipase L1 (2-acylglycerophosphoethanolamine, n-C16:1) (periplasm), encoded by tesA.
- H2O + phosphatidylethanolamine (dioctadecanoyl, n-C18:0) → 1-Acyl-sn-glycero-3-phosphoethanolamine (n-C18:0) + H+ + octadecanoate (n-C18:0) in the periplasm. Phospholipase A2 (phosphatidylethanolamine, n-C18:0) (periplasm), encoded by pldA.
- 1-Acyl-sn-glycero-3-phosphoethanolamine (n-C18:0) + H2O → sn-Glycero-3-phosphoethanolamine + H+ + octadecanoate (n-C18:0) in the periplasm. Lysophospholipase L1 (2-acylglycerophosphoethanolamine, n-C18:0) (periplasm), encoded by tesA.
- H2O + phosphatidylethanolamine (dioctadec-11-enoyl, n-C18:1) → 1-Acyl-sn-glycero-3-phosphoethanolamine (n-C18:1) + H+ + octadecenoate (n-C18:1) in the periplasm. Phospholipase A2 (phosphatidylethanolamine, n-C18:1) (periplasm), encoded by pldA.
- 1-Acyl-sn-glycero-3-phosphoethanolamine (n-C18:1) + H2O → sn-Glycero-3-phosphoethanolamine + H+ + octadecenoate (n-C18:1) in the periplasm. Lysophospholipase L1 (2-acylglycerophosphoethanolamine, n-C18:1) (periplasm), encoded by tesA.

Subsystem: Glycerophospholipid Metabolism